Cyanoamino acid metabolism in an organism or community that the file does not name
Subsystem of Thioalkalivibrio_SEED_model (Leosair/MetNet), a genome-scale metabolic model of an organism or community that the file does not name. It holds 3 reactions and 4 genes.
The model file names no subsystems; reactions are grouped by the subsystem or pathway that their identifiers have in BiGG, VMH, KEGG or MetaCyc, so a group may be only a fragment of its pathway.

reaction | equation | compartment | EC | gene rule | PMID
rxn02791_c0: (5-Glutamyl)-peptide:amino-acid 5-glutamyltransferase | L-Glutamate + L-3-Cyanoalanine <=> H2O + gamma-Glutamyl-beta-cyanoalanine | cytosol_0 | 2.3.2.2 | fig.6666666.1085916.peg.97 or fig.6666666.1085916.peg.2455 | -
rxn01023_c0: formamide hydro lyase cyanide forming | Formamide <=> H2O + HCN | cytosol_0 | 2.7.1.59, 4.2.1.66, 5.1.3.8 | fig.6666666.1085916.peg.1888 | -
rxn07454_c0: (Z)-phenylacetaldehyde-oxime hydro-lyase | (Z)-Phenylacetaldehyde oxime <=> H2O + Benzyl cyanide | cytosol_0 | 4.99.1.7 | fig.6666666.1085916.peg.2349 | -

Genes: fig.6666666.1085916.peg.97, fig.6666666.1085916.peg.2455, fig.6666666.1085916.peg.1888, fig.6666666.1085916.peg.2349